1950876.0 (lanl/friendlyNets): Glycolysis / Gluconeogenesis
Organism: Clostridiales bacterium UBA4224
11 reactions and 16 genes.
The model file names no subsystems; reactions are grouped by the subsystem or pathway that their identifiers have in BiGG, VMH, KEGG or MetaCyc, so a group may be only a fragment of its pathway.

- Oxaloacetate + ATP => CO2 + Phosphoenolpyruvate + ADP in the cytosol. ATP:oxaloacetate carboxy-lyase (transphosphorylating;phosphoenolpyruvate-forming) (EC 4.1.1.49), encoded by MCX7951188.1.
- 2-Phospho-D-glycerate <=> H2O + Phosphoenolpyruvate in the cytosol. 2-phospho-D-glycerate hydro-lyase (phosphoenolpyruvate-forming) (EC 4.2.1.11), encoded by MCX7951948.1.
- Salicin-6P + H2O => beta-D-Glucose 6-phosphate + Saligenin in the cytosol. Salicin 6-phosphate glucohydrolase (EC 3.2.1.86), encoded by MCX7950452.1 or MCX7950401.1.
- beta-D-Glucose 6-phosphate <=> D-fructose-6-phosphate in the cytosol. beta-D-Glucose 6-phosphate ketol-isomerase (EC 5.3.1.9), encoded by MCX7950460.1.
- Glyceraldehyde3-phosphate + NAD + Phosphate <=> 1,3-Bisphospho-D-glycerate + NADH + H+ in the cytosol. D-Glyceraldehyde-3-phosphate:NAD+ oxidoreductase(phosphorylating) (EC 1.2.1.12, 1.2.1.59), encoded by MCX7951602.1.
- NAD + L-Lactate <=> NADH + Pyruvate + H+ in the cytosol. (S)-Lactate:NAD+ oxidoreductase (EC 1.1.1.27), encoded by MCX7951975.1.
- ATP + Pyruvate => ADP + Phosphoenolpyruvate + H+ in the cytosol. ATP:pyruvate 2-O-phosphotransferase (EC 2.7.1.40), encoded by MCX7950940.1.
- TPP + Pyruvate + H+ => 2-Hydroxyethyl-ThPP + CO2 in the cytosol. pyruvate:thiamin diphosphate acetaldehydetransferase (decarboxylating) (EC 1.2.4.1, 2.2.1.6, 4.1.1.1), encoded by MCX7951674.1.
- CoA + Pyruvate + 2 Oxidizedferredoxin => CO2 + Acetyl-CoA + H+ + 2 Reducedferredoxin in the cytosol. pyruvate:ferredoxin 2-oxidoreductase (CoA-acetylating) (EC 1.2.7.-, 1.2.7.1), encoded by MCX7951378.1 or MCX7951377.1 or MCX7951379.1.
- Arbutin-6P + H2O => Quinol + beta-D-Glucose 6-phosphate in the cytosol. Arbutin 6-phosphate glucohydrolase (EC 3.2.1.86), encoded by MCX7950452.1 or MCX7950401.1.
- Ethanol + NAD <=> NADH + H+ + Acetaldehyde in the cytosol. Ethanol:NAD+ oxidoreductase (EC 1.1.1.1, 1.1.1.71), encoded by MCX7950386.1 or MCX7950406.1 or MCX7950513.1 or MCX7951490.1.